A KEGG organism pathway
Organism: Halobacterium sp. NMX12-1 (Prokaryotes > Archaea > Methanobacteriota > Halobacterium)
The steps and any description are KEGG's general ones. This genome's genes are matched to them by orthology.
Only part of this genome's gene assignments is listed here. (part 1 of 3)

Reaction sequence 1 (genes listed for only part of it):
1) Pyruvate <=> (S)-2-Acetolactate. (S)-2-Acetolactate + CO2 <=> 2 Pyruvate (R00226, EC 2.2.1.6). Catalysed by acetolactate synthase I/III small subunit: ilvN (ABSL23_15125).
2) (S)-2-Acetolactate <=> 3-Hydroxy-3-methyl-2-oxobutanoic acid (R05071, EC 1.1.1.86). Catalysed by ketol-acid reductoisomerase: ilvC (ABSL23_15120).
3) 3-Hydroxy-3-methyl-2-oxobutanoic acid => (R)-2,3-Dihydroxy-3-methylbutanoate. (R)-2,3-Dihydroxy-3-methylbutanoate + NADP+ <=> 3-Hydroxy-3-methyl-2-oxobutanoic acid + NADPH + H+ (R04440, EC 1.1.1.86). Catalysed by ketol-acid reductoisomerase: ilvC.
- Alternative to steps 2-3: (S)-2-Acetolactate => (R)-2,3-Dihydroxy-3-methylbutanoate. (R)-2,3-Dihydroxy-3-methylbutanoate + NADP+ <=> (S)-2-Acetolactate + NADPH + H+ (R04439, EC 1.1.1.86). Catalysed by ketol-acid reductoisomerase: ilvC.
4) (R)-2,3-Dihydroxy-3-methylbutanoate <=> 3-Methyl-2-oxobutanoic acid. (R)-2,3-Dihydroxy-3-methylbutanoate <=> 3-Methyl-2-oxobutanoic acid + H2O (R04441, EC 4.2.1.9). Catalysed by dihydroxy-acid dehydratase: ilvD (ABSL23_01285).
5) 3-Methyl-2-oxobutanoic acid <=> L-Valine. Reaction R01214.
6) New starting compound: 2-Oxobutanoate <=> (S)-2-Aceto-2-hydroxybutanoate. Pyruvate + 2-Oxobutanoate <=> (S)-2-Aceto-2-hydroxybutanoate + CO2 (R08648, EC 2.2.1.6). Catalysed by acetolactate synthase I/III small subunit: ilvN.
7) (S)-2-Aceto-2-hydroxybutanoate <=> (R)-3-Hydroxy-3-methyl-2-oxopentanoate (R05069, EC 1.1.1.86). Catalysed by ketol-acid reductoisomerase: ilvC.
8) (R)-3-Hydroxy-3-methyl-2-oxopentanoate => (R)-2,3-Dihydroxy-3-methylpentanoate. (R)-2,3-Dihydroxy-3-methylpentanoate + NADP+ <=> (R)-3-Hydroxy-3-methyl-2-oxopentanoate + NADPH + H+ (R05068, EC 1.1.1.86). Catalysed by ketol-acid reductoisomerase: ilvC.
9) (R)-2,3-Dihydroxy-3-methylpentanoate <=> (S)-3-Methyl-2-oxopentanoic acid. (R)-2,3-Dihydroxy-3-methylpentanoate <=> (S)-3-Methyl-2-oxopentanoic acid + H2O (R05070, EC 4.2.1.9). Catalysed by dihydroxy-acid dehydratase: ilvD.
10) (S)-3-Methyl-2-oxopentanoic acid <=> L-Isoleucine. Reaction R02199.

Reaction sequence 2 (genes listed for only part of it):
1) 5-Phospho-alpha-D-ribose 1-diphosphate <=> 1-(5-Phospho-D-ribosyl)-ATP. 1-(5-Phospho-D-ribosyl)-ATP + Diphosphate <=> ATP + 5-Phospho-alpha-D-ribose 1-diphosphate (R01071, EC 2.4.2.17). Catalysed by ATP phosphoribosyltransferase: hisG (ABSL23_03980).
2) 1-(5-Phospho-D-ribosyl)-ATP <=> Phosphoribosyl-AMP. 1-(5-Phospho-D-ribosyl)-ATP + H2O <=> Phosphoribosyl-AMP + Diphosphate (R04035, EC 3.6.1.31). Catalysed by phosphoribosyl-ATP pyrophosphohydrolase: hisE (ABSL23_05400).
3) Phosphoribosyl-AMP <=> 5-(5-Phospho-D-ribosylaminoformimino)-1-(5-phosphoribosyl)-imidazole-4-carboxamide. Phosphoribosyl-AMP + H2O <=> 5-(5-Phospho-D-ribosylaminoformimino)-1-(5-phosphoribosyl)-imidazole-4-carboxamide (R04037, EC 3.5.4.19). Catalysed by phosphoribosyl-AMP cyclohydrolase: hisI (ABSL23_03975).
4) 5-(5-Phospho-D-ribosylaminoformimino)-1-(5-phosphoribosyl)-imidazole-4-carboxamide <=> N-(5'-Phospho-D-1'-ribulosylformimino)-5-amino-1-(5''-phospho-D-ribosyl)-4-imidazolecarboxamide (R04640, EC 5.3.1.16). Catalysed by phosphoribosylformimino-5-aminoimidazole carboxamide ribotide isomerase: hisA (ABSL23_03960).
5) N-(5'-Phospho-D-1'-ribulosylformimino)-5-amino-1-(5''-phospho-D-ribosyl)-4-imidazolecarboxamide <=> D-erythro-1-(Imidazol-4-yl)glycerol 3-phosphate. N-(5'-Phospho-D-1'-ribulosylformimino)-5-amino-1-(5''-phospho-D-ribosyl)-4-imidazolecarboxamide + L-Glutamine <=> D-erythro-1-(Imidazol-4-yl)glycerol 3-phosphate + 1-(5'-Phosphoribosyl)-5-amino-4-imidazolecarboxamide + L-Glutamate (R04558, EC 4.3.2.10). Catalysed by imidazole glycerol-phosphate synthase subunit HisF: hisF (ABSL23_10240); imidazole glycerol-phosphate synthase subunit HisH: hisH (ABSL23_02855).
6) D-erythro-1-(Imidazol-4-yl)glycerol 3-phosphate <=> 3-(Imidazol-4-yl)-2-oxopropyl phosphate. D-erythro-1-(Imidazol-4-yl)glycerol 3-phosphate <=> 3-(Imidazol-4-yl)-2-oxopropyl phosphate + H2O (R03457, EC 4.2.1.19). Catalysed by imidazoleglycerol-phosphate dehydratase: hisB (ABSL23_03955).
7) 3-(Imidazol-4-yl)-2-oxopropyl phosphate <=> L-Histidinol phosphate. L-Histidinol phosphate + 2-Oxoglutarate <=> 3-(Imidazol-4-yl)-2-oxopropyl phosphate + L-Glutamate (R03243, EC 2.6.1.9). Catalysed by histidinol-phosphate aminotransferase: hisC (ABSL23_10925).
8) L-Histidinol phosphate <=> L-Histidinol. Reaction R03013.
9) L-Histidinol <=> L-Histidinal. L-Histidinol + NAD+ <=> L-Histidinal + NADH + H+ (R03012, EC 1.1.1.23). Catalysed by histidinol dehydrogenase: hisD (ABSL23_14110).
10) L-Histidinal <=> L-Histidine. L-Histidinal + H2O + NAD+ <=> L-Histidine + NADH + H+ (R01163, EC 1.1.1.23). Catalysed by histidinol dehydrogenase: hisD.

Reaction sequence 3 (genes listed for only part of it):
1) 5-Phospho-alpha-D-ribose 1-diphosphate + L-Glutamine <=> 5-Phosphoribosylamine. 5-Phosphoribosylamine + Diphosphate + L-Glutamate <=> L-Glutamine + 5-Phospho-alpha-D-ribose 1-diphosphate + H2O (R01072, EC 2.4.2.14). Catalysed by amidophosphoribosyltransferase: purF (ABSL23_13875).
2) 5-Phosphoribosylamine <=> 5'-Phosphoribosylglycinamide. Reaction R04144.
3) 5'-Phosphoribosylglycinamide <=> 5'-Phosphoribosyl-N-formylglycinamide. 10-Formyltetrahydrofolate + 5'-Phosphoribosylglycinamide <=> Tetrahydrofolate + 5'-Phosphoribosyl-N-formylglycinamide (R04325, EC 2.1.2.2). Catalysed by phosphoribosylglycinamide/phosphoribosylaminoimidazolecarboxamide formyltransferase: purH (ABSL23_07865).
4) 5'-Phosphoribosyl-N-formylglycinamide <=> 2-(Formamido)-N1-(5'-phosphoribosyl)acetamidine. ATP + 5'-Phosphoribosyl-N-formylglycinamide + L-Glutamine + H2O <=> ADP + Orthophosphate + 2-(Formamido)-N1-(5'-phosphoribosyl)acetamidine + L-Glutamate (R04463, EC 6.3.5.3). Catalysed by phosphoribosylformylglycinamidine synthase subunit PurS: purS (ABSL23_02135); phosphoribosylformylglycinamidine synthase subunit PurQ / glutaminase: purQ (ABSL23_02130); phosphoribosylformylglycinamidine synthase subunit PurL: purL (ABSL23_10225).
5) 2-(Formamido)-N1-(5'-phosphoribosyl)acetamidine <=> Aminoimidazole ribotide. ATP + 2-(Formamido)-N1-(5'-phosphoribosyl)acetamidine <=> ADP + Orthophosphate + Aminoimidazole ribotide (R04208, EC 6.3.3.1). Catalysed by phosphoribosylformylglycinamidine cyclo-ligase: purM (ABSL23_10150).
6) Aminoimidazole ribotide <=> 5-Carboxyamino-1-(5-phospho-D-ribosyl)imidazole. Reaction R07404.
7) 5-Carboxyamino-1-(5-phospho-D-ribosyl)imidazole <=> 1-(5-Phospho-D-ribosyl)-5-amino-4-imidazolecarboxylate (R07405, EC 5.4.99.18). Catalysed by 5-(carboxyamino)imidazole ribonucleotide mutase: purE (ABSL23_08320).
8) 1-(5-Phospho-D-ribosyl)-5-amino-4-imidazolecarboxylate <=> 1-(5'-Phosphoribosyl)-5-amino-4-(N-succinocarboxamide)-imidazole. Reaction R04591.
9) 1-(5'-Phosphoribosyl)-5-amino-4-(N-succinocarboxamide)-imidazole <=> 1-(5'-Phosphoribosyl)-5-amino-4-imidazolecarboxamide. 1-(5'-Phosphoribosyl)-5-amino-4-(N-succinocarboxamide)-imidazole <=> Fumarate + 1-(5'-Phosphoribosyl)-5-amino-4-imidazolecarboxamide (R04559, EC 4.3.2.2). Catalysed by adenylosuccinate lyase: purB (ABSL23_07870).
10) 1-(5'-Phosphoribosyl)-5-amino-4-imidazolecarboxamide <=> 1-(5'-Phosphoribosyl)-5-formamido-4-imidazolecarboxamide. 10-Formyltetrahydrofolate + 1-(5'-Phosphoribosyl)-5-amino-4-imidazolecarboxamide <=> Tetrahydrofolate + 1-(5'-Phosphoribosyl)-5-formamido-4-imidazolecarboxamide (R04560, EC 2.1.2.3). Catalysed by phosphoribosylglycinamide/phosphoribosylaminoimidazolecarboxamide formyltransferase: purH.
11) 1-(5'-Phosphoribosyl)-5-formamido-4-imidazolecarboxamide <=> IMP. Reaction R01127.

Reaction sequence 4:
1) Oxaloacetate + Acetyl-CoA <=> Citrate. Citrate + CoA <=> Acetyl-CoA + H2O + Oxaloacetate (R00351, EC 2.3.3.5). Catalysed by 2-methylcitrate synthase: citZ (ABSL23_02940).
2) Citrate <=> Isocitrate. Citrate <=> cis-Aconitate + H2O (R01325, EC 4.2.1.3). Catalysed by aconitate hydratase A / 2-methylisocitrate dehydratase: acnA (ABSL23_16110). Then: Isocitrate <=> cis-Aconitate + H2O (R01900, EC 4.2.1.3). Catalysed by aconitate hydratase A / 2-methylisocitrate dehydratase: acnA. Alternatively: Citrate <=> Isocitrate (R01324, EC 4.2.1.3). Catalysed by aconitate hydratase A / 2-methylisocitrate dehydratase: acnA.
3) Isocitrate <=> 2-Oxoglutarate. Isocitrate + NADP+ <=> Oxalosuccinate + NADPH + H+ (R01899, EC 1.1.1.42). Catalysed by isocitrate dehydrogenase: icd (ABSL23_01865). Then: Oxalosuccinate <=> 2-Oxoglutarate + CO2 (R00268, EC 1.1.1.42). Catalysed by isocitrate dehydrogenase: icd. Alternatively: Isocitrate + NADP+ <=> 2-Oxoglutarate + CO2 + NADPH + H+ (R00267, EC 1.1.1.42). Catalysed by isocitrate dehydrogenase: icd.

Reaction sequence 5:
1) Acetyl-CoA + Oxaloacetate <=> Citrate. Reaction R00351 (citZ), as in step 1 of reaction sequence 4.
2) Citrate <=> cis-Aconitate. Reaction R01325 (acnA), as in step 2 of reaction sequence 4.
3) cis-Aconitate <=> Isocitrate. Reaction R01900 (acnA), as in step 2 of reaction sequence 4.
4) Isocitrate <=> Glyoxylate. Isocitrate <=> Succinate + Glyoxylate (R00479, EC 4.1.3.1). Catalysed by isocitrate/methylisocitrate lyase: aceA (ABSL23_02870).
5) Acetyl-CoA + Glyoxylate <=> (S)-Malate. L-Malyl-CoA <=> Acetyl-CoA + Glyoxylate (R00473, EC 4.1.3.24). Catalysed by bifunctional (S)-malyl-CoA lyase/thioesterase: aceB (ABSL23_02875). Then: L-Malyl-CoA + H2O <=> (S)-Malate + CoA (R10612, EC 3.1.2.30). Catalysed by bifunctional (S)-malyl-CoA lyase/thioesterase: aceB.
6) (S)-Malate <=> Oxaloacetate. (S)-Malate + NAD+ <=> Oxaloacetate + NADH + H+ (R00342, EC 1.1.1.37). Catalysed by malate dehydrogenase: mdh (ABSL23_04655).

Reaction sequence 6:
1) UMP <=> UDP. ATP + UMP <=> ADP + UDP (R00158, EC 2.7.4.22). Catalysed by uridylate kinase: pyrH (ABSL23_02565).
2) UDP <=> UTP. ATP + UDP <=> ADP + UTP (R00156, EC 2.7.4.6). Catalysed by nucleoside-diphosphate kinase: ndk (ABSL23_13775).
3) UTP <=> CTP. ATP + UTP + Ammonia <=> ADP + Orthophosphate + CTP (R00571, EC 6.3.4.2). Catalysed by CTP synthase: ABSL23_14910. Alternatively: ATP + UTP + L-Glutamine + H2O <=> ADP + Orthophosphate + CTP + L-Glutamate (R00573, EC 6.3.4.2). Catalysed by CTP synthase: ABSL23_14910.
4) CTP <=> CDP. ATP + CDP <=> ADP + CTP (R00570, EC 2.7.4.6). Catalysed by nucleoside-diphosphate kinase: ndk.

Reaction sequence 7 (genes listed for only part of it):
1) Glycerone phosphate <=> D-Glyceraldehyde 3-phosphate. D-Glyceraldehyde 3-phosphate <=> Glycerone phosphate (R01015, EC 5.3.1.1). Catalysed by triosephosphate isomerase (TIM): tpiA (ABSL23_10905).
2) D-Glyceraldehyde 3-phosphate <=> 3-Phospho-D-glyceroyl phosphate. Reaction R01061 or R01063.
3) 3-Phospho-D-glyceroyl phosphate <=> 3-Phospho-D-glycerate. ATP + 3-Phospho-D-glycerate <=> ADP + 3-Phospho-D-glyceroyl phosphate (R01512, EC 2.7.2.3). Catalysed by phosphoglycerate kinase: pgk (ABSL23_12510).
4) 3-Phospho-D-glycerate <=> 2-Phospho-D-glycerate. 2-Phospho-D-glycerate <=> 3-Phospho-D-glycerate (R01518, EC 5.4.2.12). Catalysed by 2,3-bisphosphoglycerate-independent phosphoglycerate mutase: gpmI (ABSL23_01915).
5) 2-Phospho-D-glycerate <=> Phosphoenolpyruvate. 2-Phospho-D-glycerate <=> Phosphoenolpyruvate + H2O (R00658, EC 4.2.1.11). Catalysed by enolase 1/2/3: eno (ABSL23_13700).
6) Phosphoenolpyruvate <=> Pyruvate. ATP + Pyruvate <=> ADP + Phosphoenolpyruvate (R00200, EC 2.7.1.40). Catalysed by pyruvate kinase: pyk (ABSL23_07300).

Reaction sequence 8 (genes listed for only part of it):
1) Chorismate <=> Anthranilate. Chorismate + Ammonia <=> Anthranilate + Pyruvate + H2O (R00985, EC 4.1.3.27). Catalysed by anthranilate synthase component I: trpE (ABSL23_14710); anthranilate synthase component II: trpG (ABSL23_14705). Alternatively: Chorismate + L-Glutamine <=> Anthranilate + Pyruvate + L-Glutamate (R00986, EC 4.1.3.27). Catalysed by anthranilate synthase component I: trpE; anthranilate synthase component II: trpG.
2) Anthranilate <=> N-(5-Phospho-D-ribosyl)anthranilate. Reaction R01073.
3) N-(5-Phospho-D-ribosyl)anthranilate <=> 1-(2-Carboxyphenylamino)-1-deoxy-D-ribulose 5-phosphate. Reaction R03509.
4) 1-(2-Carboxyphenylamino)-1-deoxy-D-ribulose 5-phosphate <=> Indoleglycerol phosphate. 1-(2-Carboxyphenylamino)-1-deoxy-D-ribulose 5-phosphate <=> Indoleglycerol phosphate + CO2 + H2O (R03508, EC 4.1.1.48). Catalysed by indole-3-glycerol phosphate synthase: trpC (ABSL23_07215).
5) Indoleglycerol phosphate <=> L-Tryptophan. L-Serine + Indoleglycerol phosphate <=> L-Tryptophan + D-Glyceraldehyde 3-phosphate + H2O (R02722, EC 4.2.1.20). Catalysed by tryptophan synthase alpha chain: trpA (ABSL23_07225).

Reaction sequence 9 (genes listed for only part of it):
1) 2-Oxoglutarate + Enzyme N6-(lipoyl)lysine => [Dihydrolipoyllysine-residue succinyltransferase] S-succinyldihydrolipoyllysine. Reaction R00621 then R03316 or R01700.
2) [Dihydrolipoyllysine-residue succinyltransferase] S-succinyldihydrolipoyllysine => Succinyl-CoA + Enzyme N6-(dihydrolipoyl)lysine. Reaction R02570.
3) Enzyme N6-(dihydrolipoyl)lysine <=> Enzyme N6-(lipoyl)lysine. Enzyme N6-(dihydrolipoyl)lysine + NAD+ <=> Enzyme N6-(lipoyl)lysine + NADH + H+ (R07618, EC 1.8.1.4). Catalysed by dihydrolipoyl dehydrogenase: lpdA (ABSL23_04875).
4) Succinyl-CoA <=> Succinate. ATP + Succinate + CoA <=> ADP + Orthophosphate + Succinyl-CoA (R00405, EC 6.2.1.5). Catalysed by succinyl-CoA synthetase alpha subunit: sucD (ABSL23_14280); succinyl-CoA synthetase beta subunit: sucC (ABSL23_14275).
5) Succinate <=> Fumarate. Quinone + Succinate <=> Hydroquinone + Fumarate (R02164, EC 1.3.5.1). Catalysed by succinate dehydrogenase flavoprotein subunit: ABSL23_12230; succinate dehydrogenase iron-sulfur subunit: ABSL23_00450; succinate dehydrogenase cytochrome b subunit: sdhC (ABSL23_12215).
6) Fumarate <=> (S)-Malate. Reaction R01082.
7) (S)-Malate <=> Oxaloacetate. Reaction R00342 (mdh), as in step 6 of reaction sequence 5.

Reaction sequence 10 (genes listed for only part of it):
1) 3-Methyl-2-oxobutanoic acid <=> 2-Dehydropantoate. 5,10-Methylenetetrahydrofolate + 3-Methyl-2-oxobutanoic acid + H2O <=> Tetrahydrofolate + 2-Dehydropantoate (R01226, EC 2.1.2.11). Catalysed by 3-methyl-2-oxobutanoate hydroxymethyltransferase: panB (ABSL23_13950).
2) 2-Dehydropantoate <=> (R)-Pantoate. Reaction R02472.
3) (R)-Pantoate <=> (R)-4-Phosphopantoate. Reaction R09378.
4) (R)-4-Phosphopantoate <=> D-4'-Phosphopantothenate. ATP + (R)-4-Phosphopantoate + beta-Alanine <=> AMP + Diphosphate + D-4'-Phosphopantothenate (R09379, EC 6.3.2.36). Catalysed by 4-phosphopantoate---beta-alanine ligase: ABSL23_06970.
5) D-4'-Phosphopantothenate <=> (R)-4'-Phosphopantothenoyl-L-cysteine. CTP + D-4'-Phosphopantothenate + L-Cysteine <=> CMP + Diphosphate + (R)-4'-Phosphopantothenoyl-L-cysteine (R04231, EC 6.3.2.5). Catalysed by phosphopantothenoylcysteine decarboxylase / phosphopantothenate---cysteine ligase: coaBC (ABSL23_08735).
6) (R)-4'-Phosphopantothenoyl-L-cysteine <=> Pantetheine 4'-phosphate. (R)-4'-Phosphopantothenoyl-L-cysteine <=> Pantetheine 4'-phosphate + CO2 (R03269, EC 4.1.1.36). Catalysed by phosphopantothenoylcysteine decarboxylase / phosphopantothenate---cysteine ligase: coaBC.
7) Pantetheine 4'-phosphate <=> Dephospho-CoA. Reaction R03035.
8) Dephospho-CoA <=> CoA. Reaction R12608.

Reaction sequence 11 (genes listed for only part of it):
1) Glycine + NAD+ <=> ADP-5-ethyl-4-methylthiazole-2-carboxylate. Reaction R12026.
2) ADP-5-ethyl-4-methylthiazole-2-carboxylate <=> 2-(2-Carboxy-4-methylthiazol-5-yl)ethyl phosphate. Reaction R10711.
3) New starting compound: Aminoimidazole ribotide <=> 4-Amino-2-methyl-5-(phosphooxymethyl)pyrimidine. Aminoimidazole ribotide + S-Adenosyl-L-methionine <=> 4-Amino-2-methyl-5-(phosphooxymethyl)pyrimidine + 5'-Deoxyadenosine + L-Methionine + Formate + CO (R03472, EC 4.1.99.17). Catalysed by phosphomethylpyrimidine synthase: thiC (ABSL23_09660).
4) 4-Amino-2-methyl-5-(phosphooxymethyl)pyrimidine <=> 4-Amino-5-hydroxymethyl-2-methylpyrimidine diphosphate. ATP + 4-Amino-2-methyl-5-(phosphooxymethyl)pyrimidine <=> ADP + 4-Amino-5-hydroxymethyl-2-methylpyrimidine diphosphate (R04509, EC 2.7.4.7). Catalysed by hydroxymethylpyrimidine kinase / phosphomethylpyrimidine kinase / thiamine-phosphate diphosphorylase: thiD (ABSL23_05445).
5) 4-Amino-5-hydroxymethyl-2-methylpyrimidine diphosphate + 2-(2-Carboxy-4-methylthiazol-5-yl)ethyl phosphate <=> Thiamin monophosphate. 4-Amino-5-hydroxymethyl-2-methylpyrimidine diphosphate + 2-(2-Carboxy-4-methylthiazol-5-yl)ethyl phosphate <=> Thiamin monophosphate + Diphosphate + CO2 (R10712, EC 2.5.1.3). Catalysed by hydroxymethylpyrimidine kinase / phosphomethylpyrimidine kinase / thiamine-phosphate diphosphorylase: thiD.
6) Thiamin monophosphate <=> Thiamin diphosphate. ATP + Thiamin monophosphate <=> ADP + Thiamin diphosphate (R00617, EC 2.7.4.16). Catalysed by thiamine-monophosphate kinase: thiL (ABSL23_02540).

Reaction sequence 12 (genes listed for only part of it):
1) IMP <=> N6-(1,2-Dicarboxyethyl)-AMP. Reaction R01135.
2) N6-(1,2-Dicarboxyethyl)-AMP <=> AMP. N6-(1,2-Dicarboxyethyl)-AMP <=> Fumarate + AMP (R01083, EC 4.3.2.2). Catalysed by adenylosuccinate lyase: purB.
3) AMP <=> ADP. ATP + AMP <=> 2 ADP (R00127, EC 2.7.4.3). Catalysed by adenylate kinase: ABSL23_10920.
4) ADP <=> ATP. ATP + NDP <=> ADP + Nucleoside triphosphate (R00331, EC 2.7.4.6). Catalysed by nucleoside-diphosphate kinase: ndk.

Reaction sequence 13 (genes listed for only part of it):
1) L-Glutamate <=> LysW-L-glutamate. L-Glutamate + alpha-Aminoadipate carrier protein LysW + ATP <=> LysW-L-glutamate + ADP + Orthophosphate (R10929, EC 6.3.2.60). Catalysed by glutamate---[amino group carrier protein] ligase: lysX (ABSL23_04240).
2) LysW-L-glutamate <=> LysW-L-glutamyl 5-phosphate. LysW-L-glutamate + ATP <=> LysW-L-glutamyl 5-phosphate + ADP (R10930, EC 2.7.2.19). Catalysed by [amino group carrier protein]-L-2-aminoadipate/L-glutamate 6-kinase: ABSL23_04250.
3) LysW-L-glutamyl 5-phosphate <=> LysW-L-glutamate 5-semialdehyde. LysW-L-glutamyl 5-phosphate + NADPH + H+ <=> LysW-L-glutamate 5-semialdehyde + NADP+ + Orthophosphate (R10931, EC 1.2.1.106). Catalysed by [amino group carrier protein]-6-phospho-L-2-aminoadipate/5-phospho-L-glutamate reductase: argC (ABSL23_04245).
4) LysW-L-glutamate 5-semialdehyde <=> LysW-L-ornithine. Reaction R10932.
5) LysW-L-ornithine <=> L-Ornithine. Reaction R10933.

Reaction sequence 14 (genes listed for only part of it):
1) L-Glutamate <=> L-Glutamyl 5-phosphate. ATP + L-Glutamate <=> ADP + L-Glutamyl 5-phosphate (R00239, EC 2.7.2.11). Catalysed by glutamate 5-kinase: proB (ABSL23_10975).
2) L-Glutamyl 5-phosphate <=> L-Glutamate 5-semialdehyde. Reaction R03313.
3) L-Glutamate 5-semialdehyde <=> (S)-1-Pyrroline-5-carboxylate. L-Glutamate 5-semialdehyde <=> (S)-1-Pyrroline-5-carboxylate + H2O (R03314). Non-enzymatic.
4) (S)-1-Pyrroline-5-carboxylate <=> L-Proline. L-Proline + NADP+ <=> (S)-1-Pyrroline-5-carboxylate + NADPH + H+ (R01251, EC 1.5.1.2). Catalysed by pyrroline-5-carboxylate reductase: proC (ABSL23_10970).

Reaction sequence 15 (genes listed for only part of it):
1) Pyruvate <=> (R)-2-Methylmalate. Reaction R07399.
2) (R)-2-Methylmalate <=> 2-Methylmaleate. (R)-2-Methylmalate <=> 2-Methylmaleate + H2O (R03896, EC 4.2.1.35). Catalysed by 3-isopropylmalate/(R)-2-methylmalate dehydratase large subunit: leuC (ABSL23_15110); 3-isopropylmalate/(R)-2-methylmalate dehydratase small subunit: leuD (ABSL23_15105).
3) 2-Methylmaleate <=> D-erythro-3-Methylmalate. 2-Methylmaleate + H2O <=> D-erythro-3-Methylmalate (R03898, EC 4.2.1.35). Catalysed by 3-isopropylmalate/(R)-2-methylmalate dehydratase large subunit: leuC; 3-isopropylmalate/(R)-2-methylmalate dehydratase small subunit: leuD.
4) D-erythro-3-Methylmalate <=> 2-Oxobutanoate. Reaction R00994.

Reaction sequence 16 (genes listed for only part of it):
1) 3-Methyl-2-oxobutanoic acid + Acetyl-CoA <=> alpha-Isopropylmalate. Reaction R01213.
2) alpha-Isopropylmalate => (2R,3S)-3-Isopropylmalate. alpha-Isopropylmalate <=> 2-Isopropylmaleate + H2O (R03968, EC 4.2.1.33). Catalysed by 3-isopropylmalate/(R)-2-methylmalate dehydratase large subunit: leuC; 3-isopropylmalate/(R)-2-methylmalate dehydratase small subunit: leuD. Then: (2R,3S)-3-Isopropylmalate <=> 2-Isopropylmaleate + H2O (R04001, EC 4.2.1.33). Catalysed by 3-isopropylmalate/(R)-2-methylmalate dehydratase large subunit: leuC; 3-isopropylmalate/(R)-2-methylmalate dehydratase small subunit: leuD.
3) (2R,3S)-3-Isopropylmalate <=> 4-Methyl-2-oxopentanoate. Reaction R04426 then R01652.

Reaction sequence 17 (genes listed for only part of it):
1) Siroheme <=> 12,18-Didecarboxysiroheme. Siroheme <=> 12,18-Didecarboxysiroheme + 2 CO2 (R12000, EC 4.1.1.111). Catalysed by siroheme decarboxylase: ABSL23_02010.
2) 12,18-Didecarboxysiroheme <=> Fe-coproporphyrin III. Reaction R12001.
3) Fe-coproporphyrin III <=> Heme. Fe-coproporphyrin III + 2 Hydrogen peroxide <=> Heme + 2 CO2 + 4 H2O (R11522, EC 1.3.98.5). Catalysed by hydrogen peroxide-dependent heme synthase: ABSL23_02585.

Reaction sequence 18 (genes listed for only part of it):
1) Acetyl-CoA <=> Pyruvate. 2 Reduced ferredoxin + Acetyl-CoA + CO2 + 2 H+ <=> 2 Oxidized ferredoxin + Pyruvate + CoA (R01196, EC 1.2.7.1). Catalysed by pyruvate ferredoxin oxidoreductase beta subunit: ABSL23_13605.
2) Pyruvate <=> Phosphoenolpyruvate. ATP + Pyruvate + H2O <=> AMP + Phosphoenolpyruvate + Orthophosphate (R00199, EC 2.7.9.2). Catalysed by pyruvate, water dikinase: ppsA (ABSL23_07330).
3) Phosphoenolpyruvate <=> Oxaloacetate. Orthophosphate + Oxaloacetate <=> H2O + Phosphoenolpyruvate + CO2 (R00345, EC 4.1.1.31). Catalysed by phosphoenolpyruvate carboxylase: ppc (ABSL23_09565), ppc (ABSL23_16695).
4) Oxaloacetate <=> (S)-Malate. Reaction R00342 (mdh), as in step 6 of reaction sequence 5.
5) (S)-Malate <=> Fumarate. Reaction R01082.
6) Fumarate <=> Succinate. Reaction R02164 (ABSL23_12230, ABSL23_00450, sdhC), as in step 5 of reaction sequence 9.
7) Succinate <=> Succinyl-CoA. Reaction R00405 (sucD, sucC), as in step 4 of reaction sequence 9.
8) Succinyl-CoA <=> 2-Oxoglutarate. Reaction R01197.
9) 2-Oxoglutarate <=> Isocitrate. Reaction R00267 (icd), as in step 3 of reaction sequence 4.
10) Isocitrate <=> cis-Aconitate. Reaction R01900 (acnA), as in step 2 of reaction sequence 4.
11) cis-Aconitate <=> Citrate. Reaction R01325 (acnA), as in step 2 of reaction sequence 4.
12) Citrate <=> (3S)-Citryl-CoA. Reaction R01322.
13) (3S)-Citryl-CoA <=> Oxaloacetate + Acetyl-CoA. Reaction R00354.

Reaction sequence 19 (genes listed for only part of it):
1) L-Aspartate <=> 4-Phospho-L-aspartate. Reaction R00480.
2) 4-Phospho-L-aspartate <=> L-Aspartate 4-semialdehyde. L-Aspartate 4-semialdehyde + Orthophosphate + NADP+ <=> 4-Phospho-L-aspartate + NADPH + H+ (R02291, EC 1.2.1.11). Catalysed by aspartate-semialdehyde dehydrogenase: asd (ABSL23_14170).
3) L-Aspartate 4-semialdehyde <=> (2S,4S)-4-Hydroxy-2,3,4,5-tetrahydrodipicolinate. L-Aspartate 4-semialdehyde + Pyruvate <=> (2S,4S)-4-Hydroxy-2,3,4,5-tetrahydrodipicolinate + H2O (R10147, EC 4.3.3.7). Catalysed by 4-hydroxy-tetrahydrodipicolinate synthase: dapA (ABSL23_07905).
4) (2S,4S)-4-Hydroxy-2,3,4,5-tetrahydrodipicolinate <=> 2,3,4,5-Tetrahydrodipicolinate. 2,3,4,5-Tetrahydrodipicolinate + NAD+ + H2O <=> (2S,4S)-4-Hydroxy-2,3,4,5-tetrahydrodipicolinate + NADH + H+ (R04198, EC 1.17.1.8). Catalysed by 4-hydroxy-tetrahydrodipicolinate reductase: dapB (ABSL23_07900). Alternatively: 2,3,4,5-Tetrahydrodipicolinate + NADP+ + H2O <=> (2S,4S)-4-Hydroxy-2,3,4,5-tetrahydrodipicolinate + NADPH + H+ (R04199, EC 1.17.1.8). Catalysed by 4-hydroxy-tetrahydrodipicolinate reductase: dapB.
5) 2,3,4,5-Tetrahydrodipicolinate <=> N-Succinyl-2-L-amino-6-oxoheptanedioate. Reaction R04365.
6) N-Succinyl-2-L-amino-6-oxoheptanedioate <=> N-Succinyl-LL-2,6-diaminoheptanedioate. Reaction R04475.
7) N-Succinyl-LL-2,6-diaminoheptanedioate <=> LL-2,6-Diaminoheptanedioate. N-Succinyl-LL-2,6-diaminoheptanedioate + H2O <=> Succinate + LL-2,6-Diaminoheptanedioate (R02734, EC 3.5.1.18). Catalysed by succinyl-diaminopimelate desuccinylase: ABSL23_07880.
8) LL-2,6-Diaminoheptanedioate <=> meso-2,6-Diaminoheptanedioate (R02735, EC 5.1.1.7). Catalysed by diaminopimelate epimerase: dapF (ABSL23_07885).
9) meso-2,6-Diaminoheptanedioate <=> L-Lysine. meso-2,6-Diaminoheptanedioate <=> L-Lysine + CO2 (R00451, EC 4.1.1.20). Catalysed by diaminopimelate decarboxylase: lysA (ABSL23_07890).

Reaction sequence 20 (genes listed for only part of it):
1) Oxaloacetate + Propanoyl-CoA <=> 2-Methylcitrate. 2-Methylcitrate + CoA <=> Propanoyl-CoA + Oxaloacetate + H2O (R00931, EC 2.3.3.5). Catalysed by 2-methylcitrate synthase: citZ.
2) 2-Methylcitrate <=> 2-Methyl-trans-aconitate. Reaction R11263.
3) 2-Methyl-trans-aconitate <=> (Z)-But-2-ene-1,2,3-tricarboxylate. Reaction R11264.
4) (Z)-But-2-ene-1,2,3-tricarboxylate <=> (2S,3R)-3-Hydroxybutane-1,2,3-tricarboxylate. (2S,3R)-3-Hydroxybutane-1,2,3-tricarboxylate <=> (Z)-But-2-ene-1,2,3-tricarboxylate + H2O (R04425, EC 4.2.1.99). Catalysed by aconitate hydratase A / 2-methylisocitrate dehydratase: acnA.
5) (2S,3R)-3-Hydroxybutane-1,2,3-tricarboxylate <=> Succinate. (2S,3R)-3-Hydroxybutane-1,2,3-tricarboxylate <=> Pyruvate + Succinate (R00409, EC 4.1.3.30). Catalysed by isocitrate/methylisocitrate lyase: aceA.
6) Succinate <=> Fumarate. Reaction R02164 (ABSL23_12230, ABSL23_00450, sdhC), as in step 5 of reaction sequence 9.

The pathway described above: Metabolic pathways - Halobacterium sp. NMX12-1
KEGG pathway hanx01100
Class: Pathway map
